Pantothenate and CoA biosynthesis - Burkholderia mallei NCTC 10229
KEGG pathway bml00770
Organism: Burkholderia mallei NCTC 10229 (Prokaryotes > Bacteria > Betaproteobacteria > Burkholderia)
Derived from the reference map by orthology, which does not show that the pathway is active here.
Class: Metabolism > Metabolism of cofactors and vitamins

[Pantothenate biosynthesis, valine/L-aspartate => pantothenate (module M00119, complete in this genome)]
Step 1: L-Valine <=> 3-Methyl-2-oxobutanoic acid. L-Valine + 2-Oxoglutarate <=> 3-Methyl-2-oxobutanoic acid + L-Glutamate (R01214, EC 2.6.1.42). Catalysed by branched-chain amino acid aminotransferase: ilvE (BMA10229_A2421).
Step 2: 3-Methyl-2-oxobutanoic acid => 2-Dehydropantoate. 5,10-Methylenetetrahydrofolate + 3-Methyl-2-oxobutanoic acid + H2O <=> Tetrahydrofolate + 2-Dehydropantoate (R01226, EC 2.1.2.11). Catalysed by 3-methyl-2-oxobutanoate hydroxymethyltransferase: panB (BMA10229_A1095).
Step 3: 2-Dehydropantoate <=> (R)-Pantoate. (R)-Pantoate + NADP+ <=> 2-Dehydropantoate + NADPH + H+ (R02472, EC 1.1.1.169). Catalysed by 2-dehydropantoate 2-reductase: panE_1 (BMA10229_A2482), panE_2 (BMA10229_A3341).
Step 4: New starting compound: L-Aspartate => beta-Alanine. L-Aspartate <=> beta-Alanine + CO2 (R00489, EC 4.1.1.11). Catalysed by aspartate 1-decarboxylase: panD (BMA10229_A2974).
Step 5: (R)-Pantoate + beta-Alanine => Pantothenate. ATP + (R)-Pantoate + beta-Alanine <=> AMP + Diphosphate + Pantothenate (R02473, EC 6.3.2.1). Catalysed by pantoate--beta-alanine ligase: panC (BMA10229_A2975).

[Coenzyme A biosynthesis, pantothenate => CoA (module M00120, complete in this genome)]
Step 1: Pantothenate => D-4'-Phosphopantothenate. ATP + Pantothenate <=> ADP + D-4'-Phosphopantothenate (R03018, EC 2.7.1.33). Catalysed by type III pantothenate kinase: BMA10229_A1357.
Step 2: D-4'-Phosphopantothenate => (R)-4'-Phosphopantothenoyl-L-cysteine. CTP + D-4'-Phosphopantothenate + L-Cysteine <=> CMP + Diphosphate + (R)-4'-Phosphopantothenoyl-L-cysteine (R04231, EC 6.3.2.5). Catalysed by phosphopantothenoylcysteine decarboxylase / phosphopantothenate---cysteine ligase: coaBC (BMA10229_A1035).
Step 3: (R)-4'-Phosphopantothenoyl-L-cysteine => Pantetheine 4'-phosphate. (R)-4'-Phosphopantothenoyl-L-cysteine <=> Pantetheine 4'-phosphate + CO2 (R03269, EC 4.1.1.36). Catalysed by phosphopantothenoylcysteine decarboxylase / phosphopantothenate---cysteine ligase: coaBC.
Step 4: Pantetheine 4'-phosphate <=> Dephospho-CoA. ATP + Pantetheine 4'-phosphate <=> Diphosphate + Dephospho-CoA (R03035, EC 2.7.7.3). Catalysed by pantetheine-phosphate adenylyltransferase: coaD (BMA10229_A1497).
Step 5: Dephospho-CoA => CoA. ATP + Dephospho-CoA <=> ADP + CoA (R00130, EC 2.7.1.24). Catalysed by dephospho-CoA kinase: coaE (BMA10229_A1314).

[Further reactions]
* 3-Aminopropanal => beta-Alanine. 3-Aminopropanal + NAD+ + H2O <=> beta-Alanine + NADH + H+ (R00904, EC 1.2.1.3). Catalysed by aldehyde dehydrogenase (NAD+): aldA (BMA10229_A0102), BMA10229_A3006.
* CoA + Apo-[acyl-carrier protein] => Acyl-carrier protein + Adenosine 3',5'-bisphosphate. CoA + Apo-[acyl-carrier protein] <=> Adenosine 3',5'-bisphosphate + Acyl-carrier protein (R01625, EC 2.7.8.7, 2.7.8.-). Catalysed by holo-[acyl-carrier protein] synthase: acpS (BMA10229_A2819); 4'-phosphopantetheinyl transferase: BMA10229_A2917, BMA10229_1311.
* Pyruvate => (S)-2-Acetolactate. (S)-2-Acetolactate + CO2 <=> 2 Pyruvate (R00226, EC 2.2.1.6). Catalysed by acetolactate synthase I/II/III large subunit: ilvB (BMA10229_A0753), BMA10229_A1548, BMA10229_0589, BMA10229_1586; acetolactate synthase I/III small subunit: ilvN (BMA10229_A0752).
* (S)-2-Acetolactate => (R)-2,3-Dihydroxy-3-methylbutanoate. (R)-2,3-Dihydroxy-3-methylbutanoate + NADP+ <=> (S)-2-Acetolactate + NADPH + H+ (R04439, EC 1.1.1.86). Catalysed by ketol-acid reductoisomerase: ilvC (BMA10229_A0751), BMA10229_2158.
* (R)-2,3-Dihydroxy-3-methylbutanoate => 3-Methyl-2-oxobutanoic acid. (R)-2,3-Dihydroxy-3-methylbutanoate <=> 3-Methyl-2-oxobutanoic acid + H2O (R04441, EC 4.2.1.9). Catalysed by dihydroxy-acid dehydratase: ilvD (BMA10229_A2952).
* 3-Ureidopropionate => beta-Alanine. 3-Ureidopropionate + H2O <=> beta-Alanine + CO2 + Ammonia (R00905, EC 3.5.1.6). Catalysed by beta-ureidopropionase / N-carbamoyl-L-amino-acid hydrolase: amaB (BMA10229_A2536).
* Pantetheine => Pantetheine 4'-phosphate. ATP + Pantetheine <=> ADP + Pantetheine 4'-phosphate (R02971, EC 2.7.1.33). Catalysed by type III pantothenate kinase: BMA10229_A1357.
* N-((R)-Pantothenoyl)-L-cysteine => (R)-4'-Phosphopantothenoyl-L-cysteine. ATP + N-((R)-Pantothenoyl)-L-cysteine <=> ADP + (R)-4'-Phosphopantothenoyl-L-cysteine (R04391, EC 2.7.1.33). Catalysed by type III pantothenate kinase: BMA10229_A1357.

[Modules complete in this genome]
* Valine/isoleucine biosynthesis, pyruvate => valine / 2-oxobutanoate => isoleucine (M00019)
* Pantothenate biosynthesis, valine/L-aspartate => pantothenate (M00119)
* Coenzyme A biosynthesis, pantothenate => CoA (M00120)
